One subsystem of GCA_002959915.1 (dienerlab/2026_strain_course), a genome-scale metabolic model of an organism or community that the file does not name: 3 reactions and 4 genes.

- Glucose-1-phosphate + TTP <=> PPi + dTDPglucose in the cytosol. dTTP:alpha-D-glucose-1-phosphate thymidylyltransferase (EC 2.7.7.24), encoded by PPDE01000008_1_729.
- dTDPglucose => H2O + dTDP-4-oxo-6-deoxy-D-glucose in the cytosol. dTDPglucose 4,6-hydro-lyase (EC 4.2.1.46), encoded by PPDE01000008_1_727.
- Acetyl-CoA + dTDP-4-amino-4,6-dideoxy-D-galactose => H+ + CoA + dTDP-4-acetamido-4,6-dideoxy-D-galactose in the cytosol. dTDP-4-amino-4,6-dideoxy-D-glucose acetyltransferase (EC 2.3.1.39), encoded by PPDE01000008_1_414 or PPDE01000008_1_95.

Subsystem: dTDP-N-acetylthomosamine biosynthesis